Fatty acid elongation in Chromohalobacter salexigens (strain DSM 3043 / ATCC BAA-138 / NCIMB 13768)
Subsystem of Path2Models BMID000000141749, a genome-scale metabolic model of Chromohalobacter salexigens (strain DSM 3043 / ATCC BAA-138 / NCIMB 13768). It holds 25 reactions and 9 genes.
The model assigns no subsystems; reactions are grouped by the KEGG pathway of their KEGG reaction, so a group may be only a fragment of its pathway. Arrows are two-way because the pipeline did not curate directions.

reaction | equation | compartment | EC | gene rule | PMID
MNXR343_i: butanoyl-CoA:acetyl-CoA C-butanoyltransferase | CoA + 3-oxohexanoyl-CoA ⇌ acetyl-CoA(4-) + butanoyl-CoA | intracellular | 2.3.1.155, 2.3.1.16, 2.3.1.9 | pcaF or CSAL_RS15535 or fadA | -
MNXR344_i: Hexanoyl-CoA:acetyl-CoA C-acyltransferase | CoA + 3-oxooctanoyl-CoA ⇌ acetyl-CoA(4-) + hexanoyl-CoA | intracellular | 2.3.1.155, 2.3.1.16, 2.3.1.9 | fadA | -
MNXR345_i: Octanoyl-CoA:acetyl-CoA C-acyltransferase | CoA + 3-oxodecanoyl-CoA ⇌ acetyl-CoA(4-) + octanoyl-CoA(4-) | intracellular | 2.3.1.155, 2.3.1.16, 2.3.1.9 | fadA | -
MNXR346_i: Decanoyl-CoA:acetyl-CoA C-acyltransferase | CoA + 3-oxolauroyl-CoA ⇌ acetyl-CoA(4-) + decanoyl-CoA | intracellular | 2.3.1.155, 2.3.1.16, 2.3.1.9 | fadA | -
MNXR347_i: Lauroyl-CoA:acetyl-CoA C-acyltransferase | CoA + 3-oxotetradecanoyl-CoA ⇌ acetyl-CoA(4-) + lauroyl-CoA(4-) | intracellular | 2.3.1.155, 2.3.1.16, 2.3.1.9 | fadA | -
MNXR348_i: myristoyl-CoA:acetylCoA C-myristoyltransferase | CoA + 3-oxopalmitoyl-CoA(4-) ⇌ acetyl-CoA(4-) + myristoyl-CoA(4-) | intracellular | 2.3.1.155, 2.3.1.16, 2.3.1.9 | fadA | -
MNXR15513_i: trans-Tetradec-2-enoyl-CoA reductase | H(+) + NADPH + trans-tetradec-2-enoyl-CoA ⇌ myristoyl-CoA(4-) + NADP(+) | intracellular | 1.3.1.38, 1.3.1.8 | CSAL_RS07665 | -
MNXR14765_i: hexadecanoyl-CoA:NADP+ trans-2-oxidoreductase | H(+) + (E)-hexadec-2-enoyl-CoA + NADPH ⇌ NADP(+) + palmitoyl-CoA | intracellular | 1.3.1.38, 1.3.1.8 | CSAL_RS07665 | -
MNXR15466_i: trans-Dodec-2-enoyl-CoA reductase | H(+) + NADPH + trans-dodec-2-enoyl-CoA(4-) ⇌ lauroyl-CoA(4-) + NADP(+) | intracellular | 1.3.1.38, 1.3.1.8 | CSAL_RS07665 | -
MNXR15771_i: trans-Dec-2-enoyl-CoA reductase | H(+) + trans-dec-2-enoyl-CoA + NADPH ⇌ decanoyl-CoA + NADP(+) | intracellular | 1.3.1.38, 1.3.1.8 | CSAL_RS07665 | -
MNXR11079_i: trans-Oct-2-enoyl-CoA reductase | H(+) + NADPH + trans-oct-2-enoyl-CoA ⇌ octanoyl-CoA(4-) + NADP(+) | intracellular | 1.3.1.38, 1.3.1.8 | CSAL_RS07665 | -
MNXR11078_i: trans-Hex-2-enoyl-CoA reductase | H(+) + NADPH + trans-hex-2-enoyl-CoA ⇌ NADP(+) + hexanoyl-CoA | intracellular | 1.3.1.38, 1.3.1.8 | CSAL_RS07665 | -
MNXR1988_i: Palmitoyl-CoA hydrolase | H2O + palmitoyl-CoA ⇌ H(+) + palmitate + CoA | intracellular | 3.1.2.2, 3.1.2.22 | CSAL_RS16560 or CSAL_RS04265 or CSAL_RS13265 or CSAL_RS07450 | -
MNXR2901_i: (S)-hydroxyhexanoyl-CoA:NAD+ oxidoreductase | H(+) + NADH(2-) + 3-oxohexanoyl-CoA ⇌ (S)-3-hydroxyhexanoyl-CoA + NAD(+) | intracellular | 1.1.1.211, 1.1.1.35 | fadB | -
MNXR1866_i: (S)-Hydroxyhexanoyl-CoA hydro-lyase | H2O + trans-hex-2-enoyl-CoA ⇌ (S)-3-hydroxyhexanoyl-CoA | intracellular | 4.2.1.-, 4.2.1.17, 4.2.1.74 | fadB | -
MNXR2902_i: (S)-hydroxyoctanoyl-CoA:NAD+ oxidoreductase | H(+) + NADH(2-) + 3-oxooctanoyl-CoA ⇌ (S)-3-hydroxyoctanoyl-CoA + NAD(+) | intracellular | 1.1.1.211, 1.1.1.35 | fadB | -
MNXR1867_i: (S)-Hydroxyoctanoyl-CoA hydro-lyase | H2O + trans-oct-2-enoyl-CoA ⇌ (S)-3-hydroxyoctanoyl-CoA | intracellular | 4.2.1.17, 4.2.1.74 | fadB | -
MNXR2903_i: (S)-hydroxydecanoyl-CoA:NAD+ oxidoreductase | H(+) + NADH(2-) + 3-oxodecanoyl-CoA ⇌ (S)-3-hydroxydecanoyl-CoA + NAD(+) | intracellular | 1.1.1.211, 1.1.1.35 | fadB | -
MNXR1868_i: (S)-Hydroxydecanoyl-CoA hydro-lyase | H2O + trans-dec-2-enoyl-CoA ⇌ (S)-3-hydroxydecanoyl-CoA | intracellular | 4.2.1.17, 4.2.1.74 | fadB | -
MNXR2904_i: (S)-3-hydroxydodecanoyl-CoA:NAD+ oxidoreductase | H(+) + NADH(2-) + 3-oxolauroyl-CoA ⇌ (S)-3-hydroxylauroyl-CoA + NAD(+) | intracellular | 1.1.1.211, 1.1.1.35 | fadB | -
MNXR1869_i: (S)-3-Hydroxydodecanoyl-CoA hydro-lyase | H2O + trans-dodec-2-enoyl-CoA(4-) ⇌ (S)-3-hydroxylauroyl-CoA | intracellular | 4.2.1.17, 4.2.1.74 | fadB | -
MNXR2905_i: (S)-3-Hydroxytetradecanoyl-CoA:NAD+ oxidoreductase | H(+) + NADH(2-) + 3-oxotetradecanoyl-CoA ⇌ (S)-3-hydroxytetradecanoyl-CoA + NAD(+) | intracellular | 1.1.1.211, 1.1.1.35 | fadB | -
MNXR1870_i: (S)-3-Hydroxytetradecanoyl-CoA hydro-lyase | H2O + trans-tetradec-2-enoyl-CoA ⇌ (S)-3-hydroxytetradecanoyl-CoA | intracellular | 4.2.1.17, 4.2.1.74 | fadB | -
MNXR2906_i: (S)-3-Hydroxyhexadecanoyl-CoA:NAD+ oxidoreductase | H(+) + NADH(2-) + 3-oxopalmitoyl-CoA(4-) ⇌ NAD(+) + (S)-3-hydroxypalmitoyl-CoA | intracellular | 1.1.1.211, 1.1.1.35 | fadB | -
MNXR1871_i: (S)-3-Hydroxyhexadecanoyl-CoA hydro-lyase | H2O + (E)-hexadec-2-enoyl-CoA ⇌ (S)-3-hydroxypalmitoyl-CoA | intracellular | 4.2.1.17, 4.2.1.74 | fadB | -

Genes: pcaF, CSAL_RS15535, fadA, fadB, CSAL_RS16560, CSAL_RS04265, CSAL_RS13265, CSAL_RS07450, CSAL_RS07665